Nitrogen metabolism in Salmonella enterica subsp enterica serovar Agona str 10 A 05
Subsystem of AGORA2 Salmonella enterica subsp enterica serovar Agona str 10 A 05, a genome-scale metabolic model of Salmonella enterica subsp enterica serovar Agona str 10 A 05, version 2.01. It holds 4 reactions and 4 genes.

reaction | equation | compartment | EC | gene rule | PMID
NADH:hydroxylamine oxidoreductase | H2O + NAD+ + Ammonium ⇌ 2 H+ + Hydroxylamine + NADH | cytosol | - | WP_000458785.1 or SA10_RS12920 | -
nitric oxide dioxygenase | NADH + 2 Nitric oxide + 2 O2 → H+ + NAD+ + 2 Nitrate | cytosol | 1.14.12.17 | 1265679.3.2795_88.peg | -
nitric oxide dioxygenase | NADPH + 2 Nitric oxide + 2 O2 → H+ + NADP+ + 2 Nitrate | cytosol | 1.14.12.17 | 1265679.3.2795_88.peg | -
Ureidoglycolate hydrolase | H2O + 2 H+ + (-)-Ureidoglycolate → CO2 + glyoxylate + 2 Ammonium | cytosol | 3.5.3.19 | SA10_RS10290 | -